Biosynthesis of cofactors - Streptomyces xanthii (part 1 of 2)
KEGG pathway sxn01240
Organism: Streptomyces xanthii (Prokaryotes > Bacteria > Actinomycetota > Streptomyces)
Derived from the reference map by orthology, which does not show that the pathway is active here.
Class: Pathway map

[Cobalamin biosynthesis, cobyrinate a,c-diamide => cobalamin (module M00122, complete in this genome)]
1. Cob(II)yrinate a,c diamide => Adenosyl cobyrinate a,c diamide. 2 ATP + 2 Cob(II)yrinate a,c diamide + [Reduced NADPH---hemoprotein reductase] <=> 2 Triphosphate + 2 Adenosyl cobyrinate a,c diamide + [Oxidized NADPH---hemoprotein reductase] (R12184, EC 2.5.1.17). Catalysed by cob(I)alamin adenosyltransferase: IAG42_11005; cob(I)alamin adenosyltransferase: cobO (IAG42_27545).
2. Adenosyl cobyrinate a,c diamide => Adenosyl cobyrinate hexaamide. Adenosyl cobyrinate a,c diamide + 4 L-Glutamine + 4 ATP + 4 H2O <=> Adenosyl cobyrinate hexaamide + 4 L-Glutamate + 4 Orthophosphate + 4 ADP (R05225, EC 6.3.5.10). Catalysed by adenosylcobyric acid synthase: IAG42_27555.
3. Adenosyl cobyrinate hexaamide => Adenosyl cobinamide. ATP + Adenosyl cobyrinate hexaamide + (R)-1-Aminopropan-2-ol <=> ADP + Orthophosphate + Adenosyl cobinamide (R07302, EC 6.3.1.10). Catalysed by adenosylcobinamide-phosphate synthase: IAG42_27560.
4. Adenosyl cobinamide => Adenosyl cobinamide phosphate. Adenosyl cobinamide + ATP <=> Adenosyl cobinamide phosphate + ADP (R05221, EC 2.7.1.156). Catalysed by adenosylcobinamide kinase / adenosylcobinamide-phosphate guanylyltransferase: IAG42_25780. Alternatively: Adenosyl cobinamide + GTP <=> Adenosyl cobinamide phosphate + GDP (R06558, EC 2.7.1.156). Catalysed by adenosylcobinamide kinase / adenosylcobinamide-phosphate guanylyltransferase: IAG42_25780.
  Alternative to steps 3-4: Adenosyl cobyrinate hexaamide => Adenosyl cobinamide phosphate. Adenosyl cobyrinate hexaamide + D-1-Aminopropan-2-ol O-phosphate + ATP <=> Adenosyl cobinamide phosphate + ADP + Orthophosphate (R06529, EC 6.3.1.10). Catalysed by adenosylcobinamide-phosphate synthase: IAG42_27560.
5. Adenosyl cobinamide phosphate => Adenosine-GDP-cobinamide. Adenosyl cobinamide phosphate + GTP <=> Adenosine-GDP-cobinamide + Diphosphate (R05222, EC 2.7.7.62). Catalysed by adenosylcobinamide kinase / adenosylcobinamide-phosphate guanylyltransferase: IAG42_25780.
6. New starting compound: Dimethylbenzimidazole => N1-(5-Phospho-alpha-D-ribosyl)-5,6-dimethylbenzimidazole. Nicotinate D-ribonucleotide + Dimethylbenzimidazole <=> Nicotinate + N1-(5-Phospho-alpha-D-ribosyl)-5,6-dimethylbenzimidazole + H+ (R04148, EC 2.4.2.21). Catalysed by nicotinate-nucleotide--dimethylbenzimidazole phosphoribosyltransferase: cobT (IAG42_25770), cobT (IAG42_29325).
7. N1-(5-Phospho-alpha-D-ribosyl)-5,6-dimethylbenzimidazole => alpha-Ribazole. N1-(5-Phospho-alpha-D-ribosyl)-5,6-dimethylbenzimidazole + H2O <=> alpha-Ribazole + Orthophosphate (R04594, EC 3.1.3.73). Catalysed by ribonuclease H / adenosylcobalamin/alpha-ribazole phosphatase: IAG42_25155.
8. Adenosine-GDP-cobinamide + alpha-Ribazole => Cobamide coenzyme. Cobamide coenzyme + GMP <=> Adenosine-GDP-cobinamide + alpha-Ribazole (R05223, EC 2.7.8.26). Catalysed by adenosylcobinamide-GDP ribazoletransferase: cobS (IAG42_25750).

[Heme biosynthesis, bacteria, glutamyl-tRNA => coproporphyrin III => heme (module M00926, complete in this genome)]
1. L-Glutamyl-tRNA(Glu) => (S)-4-Amino-5-oxopentanoate. L-Glutamyl-tRNA(Glu) + NADPH + H+ <=> (S)-4-Amino-5-oxopentanoate + tRNA(Glu) + NADP+ (R04109, EC 1.2.1.70). Catalysed by glutamyl-tRNA reductase: IAG42_19980.
2. (S)-4-Amino-5-oxopentanoate => 5-Aminolevulinate. 5-Aminolevulinate <=> (S)-4-Amino-5-oxopentanoate (R02272, EC 5.4.3.8). Catalysed by glutamate-1-semialdehyde 2,1-aminomutase: IAG42_07210, hemL (IAG42_15015).
3. 5-Aminolevulinate => Porphobilinogen. 2 5-Aminolevulinate <=> Porphobilinogen + 2 H2O (R00036, EC 4.2.1.24). Catalysed by porphobilinogen synthase: hemB (IAG42_19995).
4. Porphobilinogen => Hydroxymethylbilane. 4 Porphobilinogen + H2O <=> Hydroxymethylbilane + 4 Ammonia (R00084, EC 2.5.1.61). Catalysed by hydroxymethylbilane synthase: hemC (IAG42_19985).
5. Hydroxymethylbilane => Uroporphyrinogen III. Hydroxymethylbilane <=> Uroporphyrinogen III + H2O (R03165, EC 4.2.1.75). Catalysed by uroporphyrinogen-III synthase: IAG42_21615; uroporphyrinogen III methyltransferase / synthase: IAG42_19990.
6. Uroporphyrinogen III => Coproporphyrinogen III. Uroporphyrinogen III <=> Coproporphyrinogen III + 4 CO2 (R03197, EC 4.1.1.37). Catalysed by uroporphyrinogen decarboxylase: hemE (IAG42_08030).
7. Coproporphyrinogen III => Coproporphyrin III. Coproporphyrinogen III + 3 Oxygen <=> Coproporphyrin III + 3 Hydrogen peroxide (R04178, EC 1.3.3.15). Catalysed by protoporphyrinogen/coproporphyrinogen III oxidase: hemG (IAG42_08015).
8. Coproporphyrin III => Fe-coproporphyrin III. Fe-coproporphyrin III + 2 H+ <=> Coproporphyrin III + Fe2+ (R11329, EC 4.99.1.9). Catalysed by protoporphyrin/coproporphyrin ferrochelatase: IAG42_08445.
9. Fe-coproporphyrin III => Heme. Fe-coproporphyrin III + 2 Hydrogen peroxide <=> Heme + 2 CO2 + 4 H2O (R11522, EC 1.3.98.5). Catalysed by hydrogen peroxide-dependent heme synthase: IAG42_08010.

[Siroheme biosynthesis, glutamyl-tRNA => siroheme (module M00846, complete in this genome)]
1. L-Glutamyl-tRNA(Glu) => (S)-4-Amino-5-oxopentanoate. Reaction R04109 (IAG42_19980), as in step 1 of module M00926.
2. (S)-4-Amino-5-oxopentanoate => 5-Aminolevulinate. Reaction R02272 (IAG42_07210, hemL), as in step 2 of module M00926.
3. 5-Aminolevulinate => Porphobilinogen. Reaction R00036 (hemB), as in step 3 of module M00926.
4. Porphobilinogen => Hydroxymethylbilane. Reaction R00084 (hemC), as in step 4 of module M00926.
5. Hydroxymethylbilane => Uroporphyrinogen III. Reaction R03165 (IAG42_21615, IAG42_19990), as in step 5 of module M00926.
6. Uroporphyrinogen III => Precorrin 2. 2 S-Adenosyl-L-methionine + Uroporphyrinogen III <=> 2 S-Adenosyl-L-homocysteine + Precorrin 2 (R03194, EC 2.1.1.107). Catalysed by uroporphyrin-III C-methyltransferase / precorrin-2 dehydrogenase / sirohydrochlorin ferrochelatase: cobA (IAG42_29330); uroporphyrinogen III methyltransferase / synthase: IAG42_19990.
7. Precorrin 2 => Sirohydrochlorin. Precorrin 2 + NAD+ <=> Sirohydrochlorin + NADH + H+ (R03947, EC 1.3.1.76). Catalysed by uroporphyrin-III C-methyltransferase / precorrin-2 dehydrogenase / sirohydrochlorin ferrochelatase: cobA.
8. Sirohydrochlorin => Siroheme. Siroheme + 2 H+ <=> Fe2+ + Sirohydrochlorin (R02864, EC 4.99.1.4). Catalysed by uroporphyrin-III C-methyltransferase / precorrin-2 dehydrogenase / sirohydrochlorin ferrochelatase: cobA.

[Tetrahydrofolate biosynthesis, GTP => THF (module M00126, complete in this genome)]
1. GTP => Formamidopyrimidine nucleoside triphosphate. GTP + H2O <=> Formamidopyrimidine nucleoside triphosphate (R00428, EC 3.5.4.16). Catalysed by GTP cyclohydrolase IA: folE (IAG42_19590), folE (IAG42_31245).
2. Formamidopyrimidine nucleoside triphosphate => 2,5-Diaminopyrimidine nucleoside triphosphate. Formamidopyrimidine nucleoside triphosphate + H2O <=> 2,5-Diaminopyrimidine nucleoside triphosphate + Formate (R05046, EC 3.5.4.16). Catalysed by GTP cyclohydrolase IA: folE.
3. 2,5-Diaminopyrimidine nucleoside triphosphate <=> 2,5-Diamino-6-(5'-triphosphoryl-3',4'-trihydroxy-2'-oxopentyl)-amino-4-oxopyrimidine (R05048, EC 3.5.4.16). Catalysed by GTP cyclohydrolase IA: folE.
4. 2,5-Diamino-6-(5'-triphosphoryl-3',4'-trihydroxy-2'-oxopentyl)-amino-4-oxopyrimidine => 7,8-Dihydroneopterin 3'-triphosphate. 7,8-Dihydroneopterin 3'-triphosphate + H2O <=> 2,5-Diamino-6-(5'-triphosphoryl-3',4'-trihydroxy-2'-oxopentyl)-amino-4-oxopyrimidine (R04639, EC 3.5.4.16). Catalysed by GTP cyclohydrolase IA: folE.
5. 7,8-Dihydroneopterin 3'-triphosphate => Dihydroneopterin phosphate. Reaction R04638. No gene is listed for this step.
6. Dihydroneopterin phosphate => 7,8-Dihydroneopterin. Reaction R04621. No gene is listed for this step.
  Alternative to steps 5-6: 7,8-Dihydroneopterin 3'-triphosphate => 7,8-Dihydroneopterin. 7,8-Dihydroneopterin 3'-triphosphate + 3 H2O <=> 7,8-Dihydroneopterin + 3 Orthophosphate (R04620, EC 3.1.3.1). Catalysed by alkaline phosphatase D: IAG42_25255, IAG42_26300, IAG42_30625.
7. 7,8-Dihydroneopterin => 6-(Hydroxymethyl)-7,8-dihydropterin. 7,8-Dihydroneopterin <=> Glycolaldehyde + 6-(Hydroxymethyl)-7,8-dihydropterin (R03504, EC 4.1.2.25). Catalysed by 7,8-dihydroneopterin aldolase/epimerase/oxygenase: folB (IAG42_19605).
8. 6-(Hydroxymethyl)-7,8-dihydropterin => 6-Hydroxymethyl-7,8-dihydropterin diphosphate. ATP + 6-(Hydroxymethyl)-7,8-dihydropterin <=> AMP + 6-Hydroxymethyl-7,8-dihydropterin diphosphate (R03503, EC 2.7.6.3). Catalysed by 2-amino-4-hydroxy-6-hydroxymethyldihydropteridine diphosphokinase: folK (IAG42_19600).
9. From the product of step 7: 6-(Hydroxymethyl)-7,8-dihydropterin => Dihydropteroate. 6-(Hydroxymethyl)-7,8-dihydropterin + 4-Aminobenzoate <=> Dihydropteroate + H2O (R03066, EC 2.5.1.15). Catalysed by dihydropteroate synthase: folP (IAG42_12075), folP (IAG42_19615).
10. From the product of step 8: 6-Hydroxymethyl-7,8-dihydropterin diphosphate => Dihydropteroate. 6-Hydroxymethyl-7,8-dihydropterin diphosphate + 4-Aminobenzoate <=> Diphosphate + Dihydropteroate (R03067, EC 2.5.1.15). Catalysed by dihydropteroate synthase: folP.
11. Dihydropteroate => Dihydrofolate. ATP + Dihydropteroate + L-Glutamate <=> ADP + Orthophosphate + Dihydrofolate (R02237, EC 6.3.2.12, 6.3.2.17). Catalysed by dihydrofolate synthase / folylpolyglutamate synthase: IAG42_23615.
12. Dihydrofolate <=> Tetrahydrofolate. Tetrahydrofolate + NAD+ <=> Dihydrofolate + NADH + H+ (R00936, EC 1.5.1.3). Catalysed by dihydrofolate reductase: IAG42_36180. Alternatively: Tetrahydrofolate + NADP+ <=> Dihydrofolate + NADPH + H+ (R00939, EC 1.5.1.3). Catalysed by dihydrofolate reductase: IAG42_36180.

[NAD biosynthesis, aspartate => quinolinate => NAD (module M00115, complete in this genome)]
1. L-Aspartate => Iminoaspartate. L-Aspartate + Oxygen <=> Iminoaspartate + Hydrogen peroxide (R00481, EC 1.4.3.16). Catalysed by L-aspartate oxidase: IAG42_19715. Alternatively: L-Aspartate + NAD+ <=> Iminoaspartate + NADH + H+ (R07410, EC 1.4.1.21). Catalysed by aspartate dehydrogenase: IAG42_28765. Alternatively: L-Aspartate + NADP+ <=> Iminoaspartate + NADPH + H+ (R07407, EC 1.4.1.21). Catalysed by aspartate dehydrogenase: IAG42_28765.
2. Iminoaspartate => Quinolinate. Quinolinate + 2 H2O + Orthophosphate <=> Iminoaspartate + Glycerone phosphate (R04292, EC 2.5.1.72). Catalysed by quinolinate synthase: nadA (IAG42_25830).
3. Quinolinate => Nicotinate D-ribonucleotide. Nicotinate D-ribonucleotide + Diphosphate + CO2 <=> Quinolinate + 5-Phospho-alpha-D-ribose 1-diphosphate (R03348, EC 2.4.2.19). Catalysed by nicotinate-nucleotide pyrophosphorylase (carboxylating): IAG42_19720.
4. Nicotinate D-ribonucleotide => Deamino-NAD+. ATP + Nicotinate D-ribonucleotide <=> Diphosphate + Deamino-NAD+ (R03005, EC 2.7.7.18). Catalysed by nicotinate-nucleotide adenylyltransferase: IAG42_23765.
5. Deamino-NAD+ => NAD+. ATP + Deamino-NAD+ + L-Glutamine + H2O <=> AMP + Diphosphate + NAD+ + L-Glutamate (R00257, EC 6.3.5.1). Catalysed by NAD+ synthase (glutamine-hydrolysing): IAG42_07610.

[Menaquinone biosynthesis, futalosine pathway (module M00930, complete in this genome)]
1. Chorismate => 3-[(1-Carboxyvinyl)oxy]benzoate. Chorismate <=> 3-[(1-Carboxyvinyl)oxy]benzoate + H2O (R10666, EC 4.2.1.151). Catalysed by chorismate dehydratase: IAG42_14825.
2. 3-[(1-Carboxyvinyl)oxy]benzoate => 6-Amino-6-deoxyfutalosine. S-Adenosyl-L-methionine + 3-[(1-Carboxyvinyl)oxy]benzoate + H2O <=> 6-Amino-6-deoxyfutalosine + L-Methionine + HCO3- (R10667, EC 2.5.1.120). Catalysed by aminodeoxyfutalosine synthase: mqnE (IAG42_14905).
3. 6-Amino-6-deoxyfutalosine => Futalosine. 6-Amino-6-deoxyfutalosine + H2O <=> Futalosine + Ammonia (R10695, EC 3.5.4.40). Catalysed by aminodeoxyfutalosine deaminase: IAG42_09435.
4. Futalosine => Dehypoxanthine futalosine. Futalosine + H2O <=> Dehypoxanthine futalosine + Hypoxanthine (R08587, EC 3.2.2.26). Catalysed by futalosine hydrolase: IAG42_15750.
5. Dehypoxanthine futalosine => Cyclic dehypoxanthine futalosine. Dehypoxanthine futalosine + S-Adenosyl-L-methionine <=> Cyclic dehypoxanthine futalosine + 5'-Deoxyadenosine + L-Methionine (R08588, EC 1.21.98.1). Catalysed by cyclic dehypoxanthinyl futalosine synthase: mqnC (IAG42_14800).
6. Cyclic dehypoxanthine futalosine => 1,4-Dihydroxy-6-naphthoate. Cyclic dehypoxanthine futalosine <=> 1,4-Dihydroxy-6-naphthoate + Glycerone (R08589, EC 4.1.99.29). Catalysed by 5,8-dihydroxy-2-naphthoate synthase: IAG42_15755.

[Pyrimidine ribonucleotide biosynthesis, UMP => UDP/UTP,CDP/CTP (module M00052, complete in this genome)]
1. UMP <=> UDP. ATP + UMP <=> ADP + UDP (R00158, EC 2.7.4.22). Catalysed by uridylate kinase: IAG42_09550.
2. UDP <=> UTP. ATP + UDP <=> ADP + UTP (R00156, EC 2.7.4.6). Catalysed by nucleoside-diphosphate kinase: ndk (IAG42_23625).
3. UTP => CTP. ATP + UTP + Ammonia <=> ADP + Orthophosphate + CTP (R00571, EC 6.3.4.2). Catalysed by CTP synthase: IAG42_27990. Alternatively: ATP + UTP + L-Glutamine + H2O <=> ADP + Orthophosphate + CTP + L-Glutamate (R00573, EC 6.3.4.2). Catalysed by CTP synthase: IAG42_27990.
4. CTP <=> CDP. ATP + CDP <=> ADP + CTP (R00570, EC 2.7.4.6). Catalysed by nucleoside-diphosphate kinase: ndk.

[Pantothenate biosynthesis, valine/L-aspartate => pantothenate (module M00119, complete in this genome)]
1. L-Valine <=> 3-Methyl-2-oxobutanoic acid. L-Valine + 2-Oxoglutarate <=> 3-Methyl-2-oxobutanoic acid + L-Glutamate (R01214, EC 2.6.1.42). Catalysed by branched-chain amino acid aminotransferase: IAG42_10155, IAG42_29390.
2. 3-Methyl-2-oxobutanoic acid => 2-Dehydropantoate. 5,10-Methylenetetrahydrofolate + 3-Methyl-2-oxobutanoic acid + H2O <=> Tetrahydrofolate + 2-Dehydropantoate (R01226, EC 2.1.2.11). Catalysed by 3-methyl-2-oxobutanoate hydroxymethyltransferase: panB (IAG42_25375).
3. 2-Dehydropantoate => (R)-Pantoate. (R)-Pantoate + NADP+ <=> 2-Dehydropantoate + NADPH + H+ (R02472, EC 1.1.1.169). Catalysed by 2-dehydropantoate 2-reductase: IAG42_06030, IAG42_07770.
4. New starting compound: L-Aspartate => beta-Alanine. L-Aspartate <=> beta-Alanine + CO2 (R00489, EC 4.1.1.11). Catalysed by aspartate 1-decarboxylase: IAG42_04500.
5. (R)-Pantoate + beta-Alanine => Pantothenate. ATP + (R)-Pantoate + beta-Alanine <=> AMP + Diphosphate + Pantothenate (R02473, EC 6.3.2.1). Catalysed by pantoate--beta-alanine ligase: IAG42_19710.

[Coenzyme A biosynthesis, pantothenate => CoA (module M00120, complete in this genome)]
1. Pantothenate => D-4'-Phosphopantothenate. ATP + Pantothenate <=> ADP + D-4'-Phosphopantothenate (R03018, EC 2.7.1.33). Catalysed by type I pantothenate kinase: IAG42_14095; type III pantothenate kinase: IAG42_19725.
2. D-4'-Phosphopantothenate => (R)-4'-Phosphopantothenoyl-L-cysteine. CTP + D-4'-Phosphopantothenate + L-Cysteine <=> CMP + Diphosphate + (R)-4'-Phosphopantothenoyl-L-cysteine (R04231, EC 6.3.2.5). Catalysed by phosphopantothenoylcysteine decarboxylase / phosphopantothenate---cysteine ligase: coaBC (IAG42_29740).
3. (R)-4'-Phosphopantothenoyl-L-cysteine => Pantetheine 4'-phosphate. (R)-4'-Phosphopantothenoyl-L-cysteine <=> Pantetheine 4'-phosphate + CO2 (R03269, EC 4.1.1.36). Catalysed by phosphopantothenoylcysteine decarboxylase / phosphopantothenate---cysteine ligase: coaBC.
4. Pantetheine 4'-phosphate => Dephospho-CoA. ATP + Pantetheine 4'-phosphate <=> Diphosphate + Dephospho-CoA (R03035, EC 2.7.7.3). Catalysed by pantetheine-phosphate adenylyltransferase: coaD (IAG42_09770).
5. Dephospho-CoA => CoA. ATP + Dephospho-CoA <=> ADP + CoA (R00130, EC 2.7.1.24). Catalysed by dephospho-CoA kinase: IAG42_26885.

[Biotin biosynthesis, pimeloyl-ACP/CoA => biotin (module M00123, complete in this genome)]
1. Pimeloyl-[acyl-carrier protein] => 8-Amino-7-oxononanoate. Pimeloyl-[acyl-carrier protein] + L-Alanine <=> 8-Amino-7-oxononanoate + Acyl-carrier protein + CO2 (R10124, EC 2.3.1.47). Catalysed by 8-amino-7-oxononanoate synthase: IAG42_30765.
2. New starting compound: Pimeloyl-CoA => 8-Amino-7-oxononanoate. Pimeloyl-CoA + L-Alanine <=> 8-Amino-7-oxononanoate + CoA + CO2 (R03210, EC 2.3.1.47). Catalysed by 8-amino-7-oxononanoate synthase: IAG42_30765.
3. 8-Amino-7-oxononanoate => 7,8-Diaminononanoate. S-Adenosyl-L-methionine + 8-Amino-7-oxononanoate <=> S-Adenosyl-4-methylthio-2-oxobutanoate + 7,8-Diaminononanoate (R03231, EC 2.6.1.62). Catalysed by adenosylmethionine---8-amino-7-oxononanoate aminotransferase: IAG42_30755.
4. 7,8-Diaminononanoate => Dethiobiotin. ATP + 7,8-Diaminononanoate + CO2 <=> ADP + Orthophosphate + Dethiobiotin (R03182, EC 6.3.3.3). Catalysed by dethiobiotin synthetase: bioD (IAG42_30750).
5. Dethiobiotin => Biotin. Dethiobiotin + Sulfur donor + 2 S-Adenosyl-L-methionine + 2 e- + 2 H+ <=> Biotin + 2 L-Methionine + 2 5'-Deoxyadenosine (R01078, EC 2.8.1.6). Catalysed by biotin synthase: bioB (IAG42_30760).

[Adenine ribonucleotide biosynthesis, IMP => ADP,ATP (module M00049, complete in this genome)]
1. IMP => N6-(1,2-Dicarboxyethyl)-AMP. GTP + IMP + L-Aspartate <=> GDP + Orthophosphate + N6-(1,2-Dicarboxyethyl)-AMP (R01135, EC 6.3.4.4). Catalysed by adenylosuccinate synthase: IAG42_18900.
2. N6-(1,2-Dicarboxyethyl)-AMP => AMP. N6-(1,2-Dicarboxyethyl)-AMP <=> Fumarate + AMP (R01083, EC 4.3.2.2). Catalysed by adenylosuccinate lyase: IAG42_30695.
3. AMP => ADP. ATP + AMP <=> 2 ADP (R00127, EC 2.7.4.3). Catalysed by adenylate kinase: IAG42_14185.
4. ADP => ATP. ATP + NDP <=> ADP + Nucleoside triphosphate (R00331, EC 2.7.4.6). Catalysed by nucleoside-diphosphate kinase: ndk.

[Lipoic acid biosynthesis, plants and bacteria, octanoyl-ACP => dihydrolipoyl-E2/H (module M00881, complete in this genome)]
1. Octanoyl-[acp] => [Lipoyl-carrier protein E2]-N6-octanoyl-L-lysine. Octanoyl-[acp] + Lipoyl-carrier protein E2 <=> [Lipoyl-carrier protein E2]-N6-octanoyl-L-lysine + Acyl-carrier protein (R12427, EC 2.3.1.181). Catalysed by lipoyl(octanoyl) transferase: lipB (IAG42_25645).
2. [Lipoyl-carrier protein E2]-N6-octanoyl-L-lysine => Enzyme N6-(dihydrolipoyl)lysine. [Lipoyl-carrier protein E2]-N6-octanoyl-L-lysine + [Fe-S] cluster scaffold protein carrying a [4Fe-4S]2+ cluster + 2 S-Adenosyl-L-methionine + 2 Reduced [2Fe-2S] ferredoxin + 8 H+ <=> Enzyme N6-(dihydrolipoyl)lysine + [Fe-S] cluster scaffold protein + 2 Hydrogen sulfide + 4 Fe2+ + 2 L-Methionine + 2 5'-Deoxyadenosine + 2 Oxidized [2Fe-2S] ferredoxin (R12423, EC 2.8.1.8). Catalysed by lipoyl synthase: lipA (IAG42_25640).
3. From the substrate of step 1: Octanoyl-[acp] => [Glycine cleavage system H]-N6-octanoyl-L-lysine. Octanoyl-[acp] + Glycine cleavage system H <=> [Glycine cleavage system H]-N6-octanoyl-L-lysine + Acyl-carrier protein (R12428, EC 2.3.1.181). Catalysed by lipoyl(octanoyl) transferase: lipB.
4. [Glycine cleavage system H]-N6-octanoyl-L-lysine => Dihydrolipoylprotein. [Glycine cleavage system H]-N6-octanoyl-L-lysine + [Fe-S] cluster scaffold protein carrying a [4Fe-4S]2+ cluster + 2 S-Adenosyl-L-methionine + 2 Reduced [2Fe-2S] ferredoxin + 8 H+ <=> Dihydrolipoylprotein + [Fe-S] cluster scaffold protein + 2 Hydrogen sulfide + 4 Fe2+ + 2 L-Methionine + 2 5'-Deoxyadenosine + 2 Oxidized [2Fe-2S] ferredoxin (R12424, EC 2.8.1.8). Catalysed by lipoyl synthase: lipA.

[Glutathione biosynthesis, glutamate => glutathione (module M00118, complete in this genome)]
1. L-Glutamate => gamma-L-Glutamyl-L-cysteine. ATP + L-Glutamate + L-Cysteine <=> ADP + Orthophosphate + gamma-L-Glutamyl-L-cysteine (R00894, EC 6.3.2.2). Catalysed by glutamate---cysteine ligase: egtA (IAG42_04095).
2. gamma-L-Glutamyl-L-cysteine => Glutathione. ATP + gamma-L-Glutamyl-L-cysteine + Glycine <=> ADP + Orthophosphate + Glutathione (R00497, EC 6.3.2.3). Catalysed by glutathione synthase: IAG42_37065.

[Heme biosynthesis, plants and bacteria, glutamate => heme (module M00121, partly present)]
1. L-Glutamate => L-Glutamyl-tRNA(Glu). tRNA(Glu) + L-Glutamate + ATP <=> L-Glutamyl-tRNA(Glu) + Diphosphate + AMP (R05578, EC 6.1.1.17). Catalysed by glutamyl-tRNA synthetase: IAG42_09915.
2. L-Glutamyl-tRNA(Glu) => (S)-4-Amino-5-oxopentanoate. Reaction R04109 (IAG42_19980), as in step 1 of module M00926.
3. (S)-4-Amino-5-oxopentanoate => 5-Aminolevulinate. Reaction R02272 (IAG42_07210, hemL), as in step 2 of module M00926.
4. 5-Aminolevulinate => Porphobilinogen. Reaction R00036 (hemB), as in step 3 of module M00926.
5. Porphobilinogen => Hydroxymethylbilane. Reaction R00084 (hemC), as in step 4 of module M00926.
6. Hydroxymethylbilane => Uroporphyrinogen III. Reaction R03165 (IAG42_21615, IAG42_19990), as in step 5 of module M00926.
7. Uroporphyrinogen III => Coproporphyrinogen III. Reaction R03197 (hemE), as in step 6 of module M00926.
8. Coproporphyrinogen III => Protoporphyrinogen IX. Reaction R03220 or R06895. No gene is listed for this step.
9. Protoporphyrinogen IX => Protoporphyrin. Protoporphyrinogen IX + 3 Oxygen <=> Protoporphyrin + 3 Hydrogen peroxide (R03222, EC 1.3.3.4). Catalysed by protoporphyrinogen/coproporphyrinogen III oxidase: hemG. Alternatively: Protoporphyrinogen IX + 3 Quinone <=> Protoporphyrin + 3 Hydroquinone (R09489, EC 1.3.5.3). Catalysed by menaquinone-dependent protoporphyrinogen oxidase: IAG42_00965.
10. Protoporphyrin => Heme. Protoporphyrin + Fe2+ <=> Heme + 2 H+ (R00310, EC 4.98.1.1). Catalysed by protoporphyrin/coproporphyrin ferrochelatase: IAG42_08445.

[Cobalamin biosynthesis, aerobic, uroporphyrinogen III => precorrin 2 => cobyrinate a,c-diamide (module M00925, partly present)]
1. Uroporphyrinogen III => Precorrin 2. Reaction R03194 (cobA, IAG42_19990), as in step 6 of module M00846.
2. Precorrin 2 => Precorrin 3A. S-Adenosyl-L-methionine + Precorrin 2 <=> S-Adenosyl-L-homocysteine + Precorrin 3A + H+ (R03948, EC 2.1.1.130). Catalysed by precorrin-2 C20-methyltransferase / precorrin-3B C17-methyltransferase: IAG42_18445.
3. Precorrin 3A => Precorrin 3B. Precorrin 3A + Oxygen + NADH + H+ <=> Precorrin 3B + NAD+ + H2O (R05217, EC 1.14.13.83). Catalysed by precorrin-3B synthase: IAG42_18455.
4. Precorrin 3B => Precorrin 4. S-Adenosyl-L-methionine + Precorrin 3B <=> S-Adenosyl-L-homocysteine + Precorrin 4 (R05180, EC 2.1.1.131). Catalysed by precorrin-2 C20-methyltransferase / precorrin-3B C17-methyltransferase: IAG42_18445.
5. Precorrin 4 => Precorrin 5. S-Adenosyl-L-methionine + Precorrin 4 <=> S-Adenosyl-L-homocysteine + Precorrin 5 (R05181, EC 2.1.1.133). Catalysed by precorrin-4/cobalt-precorrin-4 C11-methyltransferase: cobM (IAG42_18405).
6. Precorrin 5 => Precorrin 6X. Reaction R05219. No gene is listed for this step.
7. Precorrin 6X => Precorrin 6Y. Precorrin 6Y + NADP+ <=> Precorrin 6X + NADPH + H+ (R05150, EC 1.3.1.54). Catalysed by precorrin-6A/cobalt-precorrin-6A reductase: IAG42_18440.
8. Precorrin 6Y => Precorrin 8X. 2 S-Adenosyl-L-methionine + Precorrin 6Y <=> 2 S-Adenosyl-L-homocysteine + Precorrin 8X + CO2 (R05149, EC 2.1.1.132). Catalysed by precorrin-6B C5,15-methyltransferase / cobalt-precorrin-6B C5,C15-methyltransferase: cbiE (IAG42_18400), cbiE (IAG42_29320).
9. Precorrin 8X <=> Hydrogenobyrinate (R05177, EC 5.4.99.61). Catalysed by precorrin-8X/cobalt-precorrin-8 methylmutase: IAG42_18450.
10. Hydrogenobyrinate => Hydrogenobyrinate a,c diamide. Hydrogenobyrinate + 2 L-Glutamine + 2 ATP + 2 H2O <=> Hydrogenobyrinate a,c diamide + 2 Orthophosphate + 2 L-Glutamate + 2 ADP (R05224, EC 6.3.5.9). Catalysed by cobyrinic acid a,c-diamide synthase: IAG42_27540.
11. Hydrogenobyrinate a,c diamide => Cob(II)yrinate a,c diamide. Hydrogenobyrinate a,c diamide + Cobalt ion + ATP + H2O <=> Cob(II)yrinate a,c diamide + Orthophosphate + ADP + H+ (R05227, EC 6.6.1.2). Catalysed by cobaltochelatase CobN: cobN (IAG42_18460).

[Riboflavin biosynthesis, plants and bacteria, GTP => riboflavin/FMN/FAD (module M00125, partly present)]
1. GTP => 2,5-Diamino-6-(5-phospho-D-ribosylamino)pyrimidin-4(3H)-one. GTP + 4 H2O <=> Formate + 2,5-Diamino-6-(5-phospho-D-ribosylamino)pyrimidin-4(3H)-one + 2 Orthophosphate (R00425, EC 3.5.4.25). Catalysed by 3,4-dihydroxy 2-butanone 4-phosphate synthase / GTP cyclohydrolase II: IAG42_29875.
